# Nitrogen cycle - Rhodopirellula sp. P2
KEGG pathway rhoi01310
Organism: Rhodopirellula sp. P2 (Prokaryotes > Bacteria > Planctomycetota > Rhodopirellula)
Projected from a reference pathway through KEGG orthologs, so not all of it need apply to this organism.
Only part of this genome's gene assignments is listed here.
Class: Pathway map

Dissimilatory nitrate reduction, nitrate => ammonia (module M00530, partly present)
(1) Nitrate => Nitrite. Nitrite + Acceptor + H2O <=> Nitrate + Reduced acceptor (R00798, EC 1.7.99.-). Catalysed by nitrate reductase (cytochrome): PSR62_00800. Alternatively: 2 Ferrocytochrome + Nitrate <=> 2 Ferricytochrome + Nitrite + H2O (R03071, EC 1.9.6.1). Catalysed by nitrate reductase (cytochrome): PSR62_00800.
(2) Nitrite => Ammonia. Ammonia + 2 H2O + 6 Ferricytochrome c <=> Nitrite + 6 Ferrocytochrome c + 6 H+ (R05712, EC 1.7.2.2). Catalysed by nitrite reductase (cytochrome c-552): PSR62_01265; cytochrome c nitrite reductase small subunit: nrfH (PSR62_01260).

Further reactions
  Nitrite => Ammonia. Ammonia + 2 H2O + 6 Oxidized ferredoxin <=> Nitrite + 6 Reduced ferredoxin + 6 H+ (R00790, EC 1.7.7.1). Catalysed by ferredoxin-nitrite reductase: PSR62_21890.
